A KEGG organism pathway
Organism: Synechococcus sp. LA31 (Prokaryotes > Bacteria > Cyanobacteriota > Synechococcus)
Derived from the reference map by orthology, which does not show that the pathway is active here.
Only part of this genome's gene assignments is listed here.

[Reaction sequence 1 (genes listed for only part of it)]
Step 1: Sulfur-carrier protein => Adenylyl-[sulfur-carrier protein]. Reaction R07459.
Step 2: Adenylyl-[sulfur-carrier protein] => Thiocarboxy-[sulfur-carrier protein]. Reaction R07461.
Step 3: New starting compound: Glycine => Iminoglycine. Glycine + Oxygen <=> Iminoglycine + Hydrogen peroxide (R07463, EC 1.4.3.19). Catalysed by glycine oxidase: thiO (KJJ24_12755).
Step 4: 1-Deoxy-D-xylulose 5-phosphate + Iminoglycine + Thiocarboxy-[sulfur-carrier protein] => 2-[(2R,5Z)-2-Carboxy-4-methylthiazol-5(2H)-ylidene]ethyl phosphate. 1-Deoxy-D-xylulose 5-phosphate + Iminoglycine + Thiocarboxy-[sulfur-carrier protein] <=> 2-[(2R,5Z)-2-Carboxy-4-methylthiazol-5(2H)-ylidene]ethyl phosphate + Sulfur-carrier protein + 2 H2O (R10247, EC 2.8.1.10). Catalysed by thiazole synthase: KJJ24_11890.
Step 5: 2-[(2R,5Z)-2-Carboxy-4-methylthiazol-5(2H)-ylidene]ethyl phosphate => 2-(2-Carboxy-4-methylthiazol-5-yl)ethyl phosphate. Reaction R09977.
Step 6: New starting compound: Aminoimidazole ribotide => 4-Amino-2-methyl-5-(phosphooxymethyl)pyrimidine. Aminoimidazole ribotide + S-Adenosyl-L-methionine <=> 4-Amino-2-methyl-5-(phosphooxymethyl)pyrimidine + 5'-Deoxyadenosine + L-Methionine + Formate + CO (R03472, EC 4.1.99.17). Catalysed by phosphomethylpyrimidine synthase: thiC (KJJ24_11040).
Step 7: 4-Amino-2-methyl-5-(phosphooxymethyl)pyrimidine => 4-Amino-5-hydroxymethyl-2-methylpyrimidine diphosphate. ATP + 4-Amino-2-methyl-5-(phosphooxymethyl)pyrimidine <=> ADP + 4-Amino-5-hydroxymethyl-2-methylpyrimidine diphosphate (R04509, EC 2.7.4.7). Catalysed by hydroxymethylpyrimidine/phosphomethylpyrimidine kinase: KJJ24_01170.
Step 8: 4-Amino-5-hydroxymethyl-2-methylpyrimidine diphosphate + 2-(2-Carboxy-4-methylthiazol-5-yl)ethyl phosphate => Thiamin monophosphate. 4-Amino-5-hydroxymethyl-2-methylpyrimidine diphosphate + 2-(2-Carboxy-4-methylthiazol-5-yl)ethyl phosphate <=> Thiamin monophosphate + Diphosphate + CO2 (R10712, EC 2.5.1.3). Catalysed by thiamine-phosphate pyrophosphorylase: KJJ24_00095.
Step 9: Thiamin monophosphate => Thiamin diphosphate. ATP + Thiamin monophosphate <=> ADP + Thiamin diphosphate (R00617, EC 2.7.4.16). Catalysed by thiamine-monophosphate kinase: thiL (KJJ24_11760).

[Reaction sequence 2 (genes listed for only part of it)]
Step 1: 5-(2-Hydroxyethyl)-4-methylthiazole => 4-Methyl-5-(2-phosphooxyethyl)thiazole. Reaction R04448.
Step 2: New starting compound: 4-Amino-5-hydroxymethyl-2-methylpyrimidine => 4-Amino-2-methyl-5-(phosphooxymethyl)pyrimidine. ATP + 4-Amino-5-hydroxymethyl-2-methylpyrimidine <=> ADP + 4-Amino-2-methyl-5-(phosphooxymethyl)pyrimidine (R03471, EC 2.7.1.49). Catalysed by hydroxymethylpyrimidine/phosphomethylpyrimidine kinase: KJJ24_01170.
Step 3: 4-Amino-2-methyl-5-(phosphooxymethyl)pyrimidine => 4-Amino-5-hydroxymethyl-2-methylpyrimidine diphosphate. Reaction R04509 (KJJ24_01170), as in step 7 of reaction sequence 1.
Step 4: 4-Amino-5-hydroxymethyl-2-methylpyrimidine diphosphate + 4-Methyl-5-(2-phosphooxyethyl)thiazole => Thiamin monophosphate. 4-Amino-5-hydroxymethyl-2-methylpyrimidine diphosphate + 4-Methyl-5-(2-phosphooxyethyl)thiazole <=> Diphosphate + Thiamin monophosphate (R03223, EC 2.5.1.3). Catalysed by thiamine-phosphate pyrophosphorylase: KJJ24_00095.

[Further reactions]
- Thiamin monophosphate => Thiamine. Thiamin monophosphate + H2O <=> Thiamine + Orthophosphate (R02135, EC 3.1.3.100). Catalysed by ribosome biogenesis GTPase / thiamine phosphate phosphatase: rsgA (KJJ24_11735).
- Thiamin diphosphate => Thiamin monophosphate. Thiamin diphosphate + H2O <=> Thiamin monophosphate + Orthophosphate (R00615, EC 3.6.1.-). Catalysed by ribosome biogenesis GTPase / thiamine phosphate phosphatase: rsgA.
- Thiamin diphosphate => Thiamin triphosphate. Thiamin diphosphate + ADP <=> Thiamin triphosphate + AMP (R11319, EC 2.7.4.3). Catalysed by adenylate kinase: KJJ24_09285.
- D-Glyceraldehyde 3-phosphate + Pyruvate => 1-Deoxy-D-xylulose 5-phosphate. Pyruvate + D-Glyceraldehyde 3-phosphate <=> 1-Deoxy-D-xylulose 5-phosphate + CO2 (R05636, EC 2.2.1.7). Catalysed by 1-deoxy-D-xylulose-5-phosphate synthase: dxs (KJJ24_04760).
- [Enzyme]-cysteine + L-Cysteine => [Enzyme]-S-sulfanylcysteine. [Enzyme]-cysteine + L-Cysteine <=> [Enzyme]-S-sulfanylcysteine + L-Alanine (R07460, EC 2.8.1.7). Catalysed by cysteine desulfurase: KJJ24_04385, KJJ24_13155.

The pathway described above: Thiamine metabolism - Synechococcus sp. LA31
KEGG pathway synl00730
Class: Metabolism > Metabolism of cofactors and vitamins
